# Degradation of aromatic compounds - Dietzia timorensis
KEGG pathway dtm01220
Organism: Dietzia timorensis (Prokaryotes > Bacteria > Actinomycetota > Dietzia)
Derived from the reference map by orthology, which does not show that the pathway is active here.
Class: Pathway map

Benzoate degradation, benzoate => catechol / methylbenzoate => methylcatechol (module M00551, complete in this genome):
Step 1: Benzoate => (1R,6S)-1,6-Dihydroxycyclohexa-2,4-diene-1-carboxylate. Benzoate + NADH + H+ + Oxygen <=> (1R,6S)-1,6-Dihydroxycyclohexa-2,4-diene-1-carboxylate + NAD+ (R05621, EC 1.14.12.10). Catalysed by benzoate/toluate 1,2-dioxygenase subunit alpha: BJL86_1205; benzoate/toluate 1,2-dioxygenase subunit beta: BJL86_1204; benzoate/toluate 1,2-dioxygenase reductase component: BJL86_1203.
Step 2: (1R,6S)-1,6-Dihydroxycyclohexa-2,4-diene-1-carboxylate => Catechol. (1R,6S)-1,6-Dihydroxycyclohexa-2,4-diene-1-carboxylate + NAD+ <=> Catechol + NADH + CO2 + H+ (R00813, EC 1.3.1.25). Catalysed by dihydroxycyclohexadiene carboxylate dehydrogenase: BJL86_1202.
Step 3: New starting compound: Toluate => cis-1,2-Dihydroxy-4-methylcyclohexa-3,5-diene-1-carboxylate. Toluate + Oxygen + NADH + H+ <=> cis-1,2-Dihydroxy-4-methylcyclohexa-3,5-diene-1-carboxylate + NAD+ (R05290, EC 1.14.12.-). Catalysed by benzoate/toluate 1,2-dioxygenase subunit alpha: BJL86_1205; benzoate/toluate 1,2-dioxygenase subunit beta: BJL86_1204; benzoate/toluate 1,2-dioxygenase reductase component: BJL86_1203.
Step 4: cis-1,2-Dihydroxy-4-methylcyclohexa-3,5-diene-1-carboxylate => 4-Methylcatechol. cis-1,2-Dihydroxy-4-methylcyclohexa-3,5-diene-1-carboxylate + NAD+ <=> 4-Methylcatechol + CO2 + NADH + H+ (R05292, EC 1.3.1.67). Catalysed by dihydroxycyclohexadiene carboxylate dehydrogenase: BJL86_1202.
Step 5: New starting compound: o-Toluate => 1,2-Dihydroxy-6-methylcyclohexa-3,5-dienecarboxylate. o-Toluate + Oxygen + NADH + H+ <=> 1,2-Dihydroxy-6-methylcyclohexa-3,5-dienecarboxylate + NAD+ (R05428, EC 1.14.12.-). Catalysed by benzoate/toluate 1,2-dioxygenase subunit alpha: BJL86_1205; benzoate/toluate 1,2-dioxygenase subunit beta: BJL86_1204; benzoate/toluate 1,2-dioxygenase reductase component: BJL86_1203.
Step 6: 1,2-Dihydroxy-6-methylcyclohexa-3,5-dienecarboxylate => 2,3-Dihydroxytoluene. 1,2-Dihydroxy-6-methylcyclohexa-3,5-dienecarboxylate + NAD+ <=> 2,3-Dihydroxytoluene + NADH + CO2 + H+ (R05314, EC 1.3.1.68). Catalysed by dihydroxycyclohexadiene carboxylate dehydrogenase: BJL86_1202.
Step 7: New starting compound: m-Methylbenzoate => 1,6-Dihydroxy-5-methylcyclohexa-2,4-dienecarboxylate. m-Methylbenzoate + NADH + Oxygen + H+ <=> 1,6-Dihydroxy-5-methylcyclohexa-2,4-dienecarboxylate + NAD+ (R05665, EC 1.14.12.-). Catalysed by benzoate/toluate 1,2-dioxygenase subunit alpha: BJL86_1205; benzoate/toluate 1,2-dioxygenase subunit beta: BJL86_1204; benzoate/toluate 1,2-dioxygenase reductase component: BJL86_1203.
Step 8: 1,6-Dihydroxy-5-methylcyclohexa-2,4-dienecarboxylate => 2,3-Dihydroxytoluene. 1,6-Dihydroxy-5-methylcyclohexa-2,4-dienecarboxylate + NAD+ <=> 2,3-Dihydroxytoluene + CO2 + NADH + H+ (R05309, EC 1.3.1.-). Catalysed by dihydroxycyclohexadiene carboxylate dehydrogenase: BJL86_1202.

Catechol ortho-cleavage, catechol => 3-oxoadipate (module M00568, complete in this genome):
Step 1: Catechol => cis,cis-Muconate. Catechol + Oxygen <=> cis,cis-Muconate (R00817, EC 1.13.11.1). Catalysed by catechol 1,2-dioxygenase: BJL86_1206.
Step 2: cis,cis-Muconate <=> (S)-5-Oxo-2,5-dihydrofuran-2-acetate (R06989, EC 5.5.1.1). Catalysed by muconate cycloisomerase: BJL86_1207.
Step 3: (S)-5-Oxo-2,5-dihydrofuran-2-acetate <=> 2-Oxo-2,3-dihydrofuran-5-acetate (R06990, EC 5.3.3.4). Catalysed by muconolactone D-isomerase: BJL86_1208.
Step 4: 2-Oxo-2,3-dihydrofuran-5-acetate => 3-Oxoadipate. 2-Oxo-2,3-dihydrofuran-5-acetate + H2O <=> 3-Oxoadipate (R02991, EC 3.1.1.24). Catalysed by 3-oxoadipate enol-lactonase: BJL86_1195, BJL86_1198, BJL86_2825; 3-oxoadipate enol-lactonase / 4-carboxymuconolactone decarboxylase: BJL86_0346.

Trans-cinnamate degradation, trans-cinnamate => acetyl-CoA (module M00545, partly present):
Step 1: trans-Cinnamate => cis-3-(3-Carboxyethenyl)-3,5-cyclohexadiene-1,2-diol. trans-Cinnamate + Oxygen + NADH + H+ <=> cis-3-(3-Carboxyethenyl)-3,5-cyclohexadiene-1,2-diol + NAD+ (R06783, EC 1.14.12.19). Catalysed by 3-phenylpropionate/trans-cinnamate dioxygenase ferredoxin reductase component: BJL86_0921, BJL86_2109.
Step 2: cis-3-(3-Carboxyethenyl)-3,5-cyclohexadiene-1,2-diol => trans-2,3-Dihydroxycinnamate. Reaction R06785. No gene is listed for this step.
Step 3: From the substrate of step 1: trans-Cinnamate => trans-3-Hydroxycinnamate. Reaction R06781. No gene is listed for this step.
Step 4: trans-3-Hydroxycinnamate => trans-2,3-Dihydroxycinnamate. trans-3-Hydroxycinnamate + Oxygen + NADH + H+ <=> trans-2,3-Dihydroxycinnamate + H2O + NAD+ (R06787, EC 1.14.13.127). Catalysed by 3-(3-hydroxy-phenyl)propionate hydroxylase: BJL86_2837.
Step 5: trans-2,3-Dihydroxycinnamate => 2-Hydroxy-6-ketononatrienedioate. Reaction R06788. No gene is listed for this step.
Step 6: 2-Hydroxy-6-ketononatrienedioate => 2-Hydroxy-2,4-pentadienoate. 2-Hydroxy-6-ketononatrienedioate + H2O <=> 2-Hydroxy-2,4-pentadienoate + Fumarate (R06789, EC 3.7.1.14). Catalysed by 2-hydroxy-6-oxonona-2,4-dienedioate hydrolase: BJL86_0368.
Step 7: 2-Hydroxy-2,4-pentadienoate => 4-Hydroxy-2-oxopentanoate. 2-Hydroxy-2,4-pentadienoate + H2O <=> 4-Hydroxy-2-oxopentanoate (R02601, EC 4.2.1.80). Catalysed by 2-keto-4-pentenoate hydratase: BJL86_0685.
Step 8: 4-Hydroxy-2-oxopentanoate => Acetaldehyde. Acetaldehyde + Pyruvate <=> 4-Hydroxy-2-oxopentanoate (R00750, EC 4.1.3.39). Catalysed by 4-hydroxy 2-oxovalerate aldolase: BJL86_0687.
Step 9: Acetaldehyde => Acetyl-CoA. Acetaldehyde + CoA + NAD+ <=> Acetyl-CoA + NADH + H+ (R00228, EC 1.2.1.10). Catalysed by acetaldehyde dehydrogenase: BJL86_0686.

Further reactions:
  2-Hydroxymuconate <=> gamma-Oxalocrotonate (R03966, EC 5.3.2.6). Catalysed by 4-oxalocrotonate tautomerase: BJL86_1435.
  2-Hydroxy-5-methyl-cis,cis-muconate <=> 2-Oxo-5-methyl-cis-muconate (R05389, EC 5.3.2.6). Catalysed by 4-oxalocrotonate tautomerase: BJL86_1435.
  Succinate + 2-Hydroxy-2,4-pentadienoate => 2-Hydroxy-6-oxonona-2,4-diene-1,9-dioate. 2-Hydroxy-2,4-pentadienoate + Succinate <=> 2-Hydroxy-6-oxonona-2,4-diene-1,9-dioate + H2O (R02603, EC 3.7.1.14). Catalysed by 2-hydroxy-6-oxonona-2,4-dienedioate hydrolase: BJL86_0368.
  4-Methylcatechol => 3-Methyl-cis,cis-hexadienedioate. 4-Methylcatechol + Oxygen <=> 3-Methyl-cis,cis-hexadienedioate (R05299, EC 1.13.11.1). Catalysed by catechol 1,2-dioxygenase: BJL86_1206.
  3-Methyl-cis,cis-hexadienedioate <=> 3-Methylmuconolactone (R09229, EC 5.5.1.1). Catalysed by muconate cycloisomerase: BJL86_1207.
  Toluate => cis-1,2-Dihydroxy-4-methylcyclohexa-3,5-diene-1-carboxylate. Toluate + Oxygen + NADPH + H+ <=> cis-1,2-Dihydroxy-4-methylcyclohexa-3,5-diene-1-carboxylate + NADP+ (R05291, EC 1.14.12.-). Catalysed by benzoate/toluate 1,2-dioxygenase subunit alpha: BJL86_1205; benzoate/toluate 1,2-dioxygenase subunit beta: BJL86_1204; benzoate/toluate 1,2-dioxygenase reductase component: BJL86_1203.
  cis-1,2-Dihydroxy-4-methylcyclohexa-3,5-diene-1-carboxylate => 4-Methylcatechol. cis-1,2-Dihydroxy-4-methylcyclohexa-3,5-diene-1-carboxylate + NADP+ <=> 4-Methylcatechol + CO2 + NADPH + H+ (R05293, EC 1.3.1.67). Catalysed by dihydroxycyclohexadiene carboxylate dehydrogenase: BJL86_1202.
  3,4-Dihydroxybenzoate => 3-Carboxy-cis,cis-muconate. 3,4-Dihydroxybenzoate + Oxygen <=> 3-Carboxy-cis,cis-muconate (R01631, EC 1.13.11.3). Catalysed by protocatechuate 3,4-dioxygenase, alpha subunit: BJL86_0348, BJL86_2348; protocatechuate 3,4-dioxygenase, beta subunit: BJL86_0349, BJL86_2349.
  3-Carboxy-cis,cis-muconate => 2-Carboxy-2,5-dihydro-5-oxofuran-2-acetate. 2-Carboxy-2,5-dihydro-5-oxofuran-2-acetate <=> 3-Carboxy-cis,cis-muconate (R03307, EC 5.5.1.2). Catalysed by 3-carboxy-cis,cis-muconate cycloisomerase: BJL86_0347, BJL86_2347.
  2-Carboxy-2,5-dihydro-5-oxofuran-2-acetate => 2-Oxo-2,3-dihydrofuran-5-acetate. 2-Carboxy-2,5-dihydro-5-oxofuran-2-acetate <=> 2-Oxo-2,3-dihydrofuran-5-acetate + CO2 (R03470, EC 4.1.1.44). Catalysed by 4-carboxymuconolactone decarboxylase: BJL86_2346, BJL86_2467; 3-oxoadipate enol-lactonase / 4-carboxymuconolactone decarboxylase: BJL86_0346.
  4-Hydroxybenzoate => 3,4-Dihydroxybenzoate. 4-Hydroxybenzoate + Oxygen + NADPH + H+ <=> 3,4-Dihydroxybenzoate + NADP+ + H2O (R01298, EC 1.14.13.2). Catalysed by p-hydroxybenzoate 3-monooxygenase: BJL86_2350.
  Benzoate => (1R,6S)-1,6-Dihydroxycyclohexa-2,4-diene-1-carboxylate. Benzoate + NADPH + H+ + Oxygen <=> (1R,6S)-1,6-Dihydroxycyclohexa-2,4-diene-1-carboxylate + NADP+ (R05622, EC 1.14.12.10). Catalysed by benzoate/toluate 1,2-dioxygenase subunit alpha: BJL86_1205; benzoate/toluate 1,2-dioxygenase subunit beta: BJL86_1204; benzoate/toluate 1,2-dioxygenase reductase component: BJL86_1203.
  3,4-Dihydroxy-9,10-secoandrosta-1,3,5(10)-triene-9,17-dione => 3-Hydroxy-5,9,17-trioxo-4,5:9,10-disecoandrosta-1(10),2-dien-4-oate. 3,4-Dihydroxy-9,10-secoandrosta-1,3,5(10)-triene-9,17-dione + Oxygen <=> 3-Hydroxy-5,9,17-trioxo-4,5:9,10-disecoandrosta-1(10),2-dien-4-oate (R04597, EC 1.13.11.25). Catalysed by 3,4-dihydroxy-9,10-secoandrosta-1,3,5(10)-triene-9,17-dione 4,5-dioxygenase: BJL86_0699.
  3-Hydroxy-5,9,17-trioxo-4,5:9,10-disecoandrosta-1(10),2-dien-4-oate => 3-[(3aS,4S,7aS)-7a-Methyl-1,5-dioxo-octahydro-1H-inden-4-yl]propanoate. 3-Hydroxy-5,9,17-trioxo-4,5:9,10-disecoandrosta-1(10),2-dien-4-oate + H2O <=> 3-[(3aS,4S,7aS)-7a-Methyl-1,5-dioxo-octahydro-1H-inden-4-yl]propanoate + (2Z,4Z)-2-Hydroxyhexa-2,4-dienoate (R09883, EC 3.7.1.17). Catalysed by 4,5:9,10-diseco-3-hydroxy-5,9,17-trioxoandrosta-1(10),2-diene-4-oate hydrolase: BJL86_2839, BJL86_3316.
  Dibenzofuran => 2,2',3-Trihydroxybiphenyl. Dibenzofuran + Oxygen + NADH + H+ <=> 2,2',3-Trihydroxybiphenyl + NAD+ (R05434, EC 1.14.12.-). Catalysed by dibenzofuran dioxygenase subunit alpha: BJL86_0371; dibenzofuran dioxygenase subunit beta: BJL86_0370.
  Dibenzo-p-dioxin => 2,2',3-Trihydroxydiphenylether. Dibenzo-p-dioxin + Oxygen + NADH + H+ <=> 2,2',3-Trihydroxydiphenylether + NAD+ (R05439, EC 1.14.12.-). Catalysed by dibenzofuran dioxygenase subunit alpha: BJL86_0371; dibenzofuran dioxygenase subunit beta: BJL86_0370.
  3-(3-Hydroxyphenyl)propanoic acid => 3-(2,3-Dihydroxyphenyl)propanoate. 3-(3-Hydroxyphenyl)propanoic acid + Oxygen + NADH + H+ <=> 3-(2,3-Dihydroxyphenyl)propanoate + H2O + NAD+ (R06786, EC 1.14.13.127). Catalysed by 3-(3-hydroxy-phenyl)propionate hydroxylase: BJL86_2837.
  Phenylpropanoate => cis-3-(Carboxy-ethyl)-3,5-cyclo-hexadiene-1,2-diol. Phenylpropanoate + Oxygen + NADH + H+ <=> cis-3-(Carboxy-ethyl)-3,5-cyclo-hexadiene-1,2-diol + NAD+ (R06782, EC 1.14.12.19). Catalysed by 3-phenylpropionate/trans-cinnamate dioxygenase ferredoxin reductase component: BJL86_0921, BJL86_2109.
  2-Fluorobenzoate => 6-Fluorocyclohexadiene-cis,cis-1,2-diol-1-carboxylate. 2-Fluorobenzoate + NADH + H+ + Oxygen <=> 6-Fluorocyclohexadiene-cis,cis-1,2-diol-1-carboxylate + NAD+ (R08101, EC 1.14.12.10). Catalysed by benzoate/toluate 1,2-dioxygenase subunit alpha: BJL86_1205; benzoate/toluate 1,2-dioxygenase subunit beta: BJL86_1204; benzoate/toluate 1,2-dioxygenase reductase component: BJL86_1203.
  3-Fluorobenzoate => 5-Fluorocyclohexadiene-cis,cis-1,2-diol-1-carboxylate. 3-Fluorobenzoate + NADH + H+ + Oxygen <=> 5-Fluorocyclohexadiene-cis,cis-1,2-diol-1-carboxylate + NAD+ (R08109, EC 1.14.12.10). Catalysed by benzoate/toluate 1,2-dioxygenase subunit alpha: BJL86_1205; benzoate/toluate 1,2-dioxygenase subunit beta: BJL86_1204; benzoate/toluate 1,2-dioxygenase reductase component: BJL86_1203.
  5-Fluorocyclohexadiene-cis,cis-1,2-diol-1-carboxylate => 4-Fluorocatechol. 5-Fluorocyclohexadiene-cis,cis-1,2-diol-1-carboxylate + NAD+ <=> 4-Fluorocatechol + NADH + CO2 + H+ (R08112, EC 1.3.1.25). Catalysed by dihydroxycyclohexadiene carboxylate dehydrogenase: BJL86_1202.
  4-Fluorobenzoate => 4-Fluorocyclohexadiene-cis,cis-1,2-diol-1-carboxylate. 4-Fluorobenzoate + NADH + H+ + Oxygen <=> 4-Fluorocyclohexadiene-cis,cis-1,2-diol-1-carboxylate + NAD+ (R08110, EC 1.14.12.10). Catalysed by benzoate/toluate 1,2-dioxygenase subunit alpha: BJL86_1205; benzoate/toluate 1,2-dioxygenase subunit beta: BJL86_1204; benzoate/toluate 1,2-dioxygenase reductase component: BJL86_1203.
  4-Fluorocyclohexadiene-cis,cis-1,2-diol-1-carboxylate => 4-Fluorocatechol. 4-Fluorocyclohexadiene-cis,cis-1,2-diol-1-carboxylate + NAD+ <=> 4-Fluorocatechol + NADH + CO2 + H+ (R08113, EC 1.3.1.25). Catalysed by dihydroxycyclohexadiene carboxylate dehydrogenase: BJL86_1202.

Modules complete in this genome:
  Benzoate degradation, benzoate => catechol / methylbenzoate => methylcatechol (M00551)
  Catechol ortho-cleavage, catechol => 3-oxoadipate (M00568)
